Biotin metabolism in an organism or community that the file does not name
Subsystem of model_bp1 (SystemsBioinformatics/pub-data), a genome-scale metabolic model of an organism or community that the file does not name. It holds 15 reactions and 25 genes.

1. R09725 (Pimeloyl-[acyl-carrierprotein]methylester+H2O<=>Pimeloyl-[acyl-carrierprotein]+Methanol)
   H2O + Pimeloyl-[acyl-carrier protein] methyl ester <-> Pimeloyl-[acyl-carrier protein] + Methanol  (C 00001)
   Genes: BP2163

2. R10124 (Pimeloyl-[acyl-carrierprotein]+L-Alanine<=>8-Amino-7-oxononanoate+Acyl-carrierprotein+CO2)
   L-Alanine + Pimeloyl-[acyl-carrier protein] <-> CO2 + Acyl-carrier protein + 8-Amino-7-oxononanoate  (C 00001)
   Genes: BP2164

3. R10119 (Glutaryl-[acp]methylester+Malonyl-[acyl-carrierprotein]<=>3-Ketopimeloyl-[acp]methylester+CO2+Acyl-carrierprotein)
   Glutaryl-[acp] methyl ester + Malonyl-[acyl-carrier protein] <-> CO2 + Acyl-carrier protein + 3-Ketopimeloyl-[acp] methyl ester  (C 00001)
   Genes: BP0800 or BP2439

4. R10115 (Malonyl-[acp]methylester+Malonyl-[acyl-carrierprotein]<=>3-Ketoglutaryl-[acp]methylester+CO2+Acyl-carrierprotein)
   Malonyl-[acp] methyl ester + Malonyl-[acyl-carrier protein] <-> CO2 + Acyl-carrier protein + 3-Ketoglutaryl-[acp] methyl ester  (C 00001)
   Genes: BP2439 or BP0800

5. R10116 (3-Ketoglutaryl-[acp]methylester+NADPH+H+<=>3-Hydroxyglutaryl-[acp]methylester+NADP+)
   NADPH + H+ + 3-Ketoglutaryl-[acp] methyl ester <-> NADP+ + 3-Hydroxyglutaryl-[acp] methyl ester  (C 00001)
   Genes: BP1671 or BP1128 or BP2726 or BP2554 or BP1222 or BP1672 or BP2441 or BP3010 or BP1132 or BP0466 or BP3244 or BP2094 or BP0813 or BP3542

6. R10117 (3-Hydroxyglutaryl-[acp]methylester<=>Enoylglutaryl-[acp]methylester+H2O)
   3-Hydroxyglutaryl-[acp] methyl ester <-> H2O + Enoylglutaryl-[acp] methyl ester  (C 00001)
   Genes: BP1430

7. R10120 (3-Ketopimeloyl-[acp]methylester+NADPH+H+<=>3-Hydroxypimeloyl-[acp]methylester+NADP+)
   NADPH + H+ + 3-Ketopimeloyl-[acp] methyl ester <-> NADP+ + 3-Hydroxypimeloyl-[acp] methyl ester  (C 00001)
   Genes: BP1132 or BP3244 or BP2441 or BP2094 or BP0466 or BP3542 or BP1222 or BP1672 or BP1128 or BP0813 or BP3010 or BP2726 or BP2554 or BP1671

8. R10121 (3-Hydroxypimeloyl-[acp]methylester<=>Enoylpimeloyl-[acp]methylester+H2O)
   3-Hydroxypimeloyl-[acp] methyl ester <-> Enoylpimeloyl-[acp] methyl ester + H2O  (C 00001)
   Genes: BP1430

9. R03231 (S-Adenosyl-L-methionine+8-Amino-7-oxononanoate<=>S-Adenosyl-4-methylthio-2-oxobutanoate+7,8-Diaminononanoate)
   S-Adenosyl-L-methionine + 8-Amino-7-oxononanoate <-> S-Adenosyl-4-methylthio-2-oxobutanoate + 7,8-Diaminononanoate  (C 00001)
   Genes: BP2218 or BP2165

10. R03182 (ATP+7,8-Diaminononanoate+CO2<=>ADP+Orthophosphate+Dethiobiotin)
   ATP + CO2 + 7,8-Diaminononanoate <-> ADP + Orthophosphate + Dethiobiotin  (C 00001)
   Genes: BP2162

11. R01078 (Dethiobiotin+Sulfurdonor+2S-Adenosyl-L-methionine+2e-+2H+<=>Biotin+2L-Methionine+25'-Deoxyadenosine)
   2 S-Adenosyl-L-methionine + 2 H+ + 2 e- + Dethiobiotin + Sulfur donor <-> 2 L-Methionine + Biotin + 2 5''-Deoxyadenosine  (C 00001)
   Genes: BP2718

12. R01074 (ATP+Biotin<=>Diphosphate+Biotinyl-5'-AMP)
   ATP + Biotin <-> Diphosphate + Biotinyl-5''-AMP  (C 00001)
   Genes: BP0098

13. R05145 (Biotinyl-5'-AMP+Apo-[carboxylase]<=>AMP+Holo-[carboxylase])
   Biotinyl-5''-AMP + Apo-[carboxylase] <-> AMP + Holo-[carboxylase]  (C 00001)
   Genes: BP0098

14. R03210 (6-Carboxyhexanoyl-CoA+L-Alanine<=>8-Amino-7-oxononanoate+CoA+CO2)
   L-Alanine + 6-Carboxyhexanoyl-CoA <-> CoA + CO2 + 8-Amino-7-oxononanoate  (C 00001)
   Genes: BP2164

15. R09543 (S-Adenosyl-L-methionine+Malonyl-[acyl-carrierprotein]<=>S-Adenosyl-L-homocysteine+Malonyl-[acp]methylester)
   S-Adenosyl-L-methionine + Malonyl-[acyl-carrier protein] <-> S-Adenosyl-L-homocysteine + Malonyl-[acp] methyl ester  (C 00001)
   Genes: BP0599